# Naphthalene degradation - Psychrobacter sp. P11G5
KEGG pathway psyg00626
Organism: Psychrobacter sp. P11G5 (Prokaryotes > Bacteria > other Gammaproteobacteria > Psychrobacter)
The steps and any description are KEGG's general ones. This genome's genes are matched to them by orthology.
Class: Metabolism > Xenobiotics biodegradation and metabolism

[Reactions]
  1-Hydroxymethylnaphthalene => 1-Naphthaldehyde. 1-Hydroxymethylnaphthalene + NAD+ <=> 1-Naphthaldehyde + NADH + H+ (R06917, EC 1.1.1.1). Catalysed by S-(hydroxymethyl)glutathione dehydrogenase / alcohol dehydrogenase: AK825_10450; alcohol dehydrogenase, propanol-preferring: AK825_09780.
  (2-Naphthyl)methanol => 2-Naphthaldehyde. (2-Naphthyl)methanol + NAD+ <=> 2-Naphthaldehyde + NADH + H+ (R06927, EC 1.1.1.1). Catalysed by S-(hydroxymethyl)glutathione dehydrogenase / alcohol dehydrogenase: AK825_10450; alcohol dehydrogenase, propanol-preferring: AK825_09780.
